One subsystem of iVM679 (opencobra/m_model_collection), a genome-scale metabolic model of an organism or community that the file does not name: 20 reactions.
The model file names no subsystems; reactions are grouped by the subsystem or pathway that their identifiers have in BiGG, VMH, KEGG or MetaCyc, so a group may be only a fragment of its pathway.

reaction | equation | compartment | EC | gene rule | PMID
phosphopentomutase | r1p <-> r5p | cytoplasm | 5.4.2, 5.4.2.2, 5.4.2.7 | - | -
phosphomannomutase | man1p <-> man6p | cytoplasm | 5.4.2.8 | - | -
mannose-6-phosphate isomerase | man6p <-> f6p | cytoplasm | 5.3.1.8 | - | -
arabinose-5-phosphate isomerase | ru5p-D <-> ara5p | cytoplasm | 5.3.1.13 | - | -
phosphoglucomutase | g1p <-> g6p | cytoplasm | 5.4.2.2, 5.4.2.5, 5.4.2.8 | - | -
UDPglucose 4-epimerase | udpg <-> udpgal | cytoplasm | 5.1.3.2 | - | -
phosphopentomutase 2 (deoxyribose) | 2dr1p <-> 2dr5p | cytoplasm | 5.4.2.7 | - | -
deoxyribose-phosphate aldolase | 2dr5p -> acald + g3p | cytoplasm | 4.1.2.4 | - | -
glycerol kinase | glyc + atp -> glyc3p + h + adp | cytoplasm | 2.7.1.30 | - | -
glycerol-3-phosphate dehydrogenase (NADP) | glyc3p + nadp <-> nadph + h + dhap | cytoplasm | 1.1.1.94 | - | -
glucosamine-6-phosphate deaminase | h2o + gam6p -> f6p + nh4 | cytoplasm | 3.5.99.6 | - | -
Methylmalonyl-CoA mutase | succoa -> mmcoa-R | cytoplasm | 5.4.99.2 | - | -
Acetyl-CoA:butyrate-CoA transferase | accoa + but <-> ac + btcoa | cytoplasm | 2.8.3.8 | - | -
Amylomaltase (maltotriose) | malt + malttr -> glc-D + maltttr | cytoplasm | 2.4.1.25 | - | -
Amylomaltase (maltotetraose) | malt + maltttr -> glc-D + maltpt | cytoplasm | 2.4.1.25 | - | -
Amylomaltase (maltopentaose) | maltpt + malt -> glc-D + malthx | cytoplasm | 2.4.1.25 | - | -
Amylomaltase (maltohexaose) | malt + malthx -> glc-D + malthp | cytoplasm | 2.4.1.25 | - | -
Methylmalonyl-CoA decarboxylase | h + mmcoa-S -> ppcoa + co2 | cytoplasm | 4.1.1.41, 4.1.1.9 | - | -
b-galactosidase | h2o + lcts -> gal + glc-D | cytoplasm | 3.2.1.108, 3.2.1.23 | - | -
1,4-alpha-glucan branching enzyme | 14glun -> glycogen + h2o | cytoplasm | - | - | -

Subsystem: Alternate Carbon Metabolism